One subsystem of bg11-EX_photon_e478.046-treatment_0h_30Context_Model (extrevaro/e-merlin), a genome-scale metabolic model of an organism or community that the file does not name: 13 reactions and 7 genes.
The model file names no subsystems; reactions are grouped by the subsystem or pathway that their identifiers have in BiGG, VMH, KEGG or MetaCyc, so a group may be only a fragment of its pathway.

1. Geranylgeranyl-diphosphate geranylgeranyl-diphosphate geranylgeranyltransferase, EC 2.5.1.32, 2.5.1.99
   2 Geranylgeranyl diphosphate C20H33O7P2 -> Diphosphate + Prephytoene diphosphate  (cytosol)
   Genes: SGL_RS08445

2. Prephytoene diphosphate geranylgeranyl-diphosphategeranylgeranyltransferase
   Prephytoene diphosphate -> Diphosphate + All-trans-Phytoene  (cytosol)
   Genes: SGL_RS08445

3. Phytoene dehydrogenase(2)
   NADP+ + All-trans-Phytoene -> H+ + NADPH + All-trans-Phytofluene  (cytosol)
   Genes: SGL_RS08440

4. Phytofluene dehydrogenase
   NAD+ + All-trans-Phytofluene -> H+ + NADH + Zeta-Carotene  (cytosol)
   Genes: SGL_RS08440

5. Zeta-carotene desaturase
   H+ + NADPH + O2 + Zeta-Carotene -> 2 H2O + NADP+ + Neurosporene  (cytosol)
   Genes: SGL_RS11330 and SGL_RS16540

6. Zeta-carotene desaturase(2)
   H+ + NADPH + O2 + Neurosporene -> 2 H2O + NADP+ + Lycopene  (cytosol)
   Genes: SGL_RS11330 and SGL_RS16540

7. Lycopene cyclase, EC 5.5.1.19
   Lycopene -> Gamma-Carotene  (cytosol)
   Genes: SGL_RS12160

8. Gamma carotene bcyclase, EC 5.5.1.19
   Gamma-Carotene -> Beta-Carotene  (cytosol)
   Genes: SGL_RS12160

9. Beta-carotene hydroxylase
   H+ + NADPH + O2 + Beta-Carotene -> H2O + NADP+ + Beta-Cryptoxanthin  (cytosol)
   Genes: SGL_RS06460

10. Beta-carotene hydroxylase
   H+ + NADPH + O2 + Beta-Cryptoxanthin -> H2O + NADP+ + Zeaxanthin  (cytosol)
   Genes: SGL_RS06460

11. Beta-carotene ketolase, EC 1.13.99, 1.14.99
   O2 + Beta-Carotene -> H2O + Echinenone  (cytosol)
   Genes: SGL_RS15345

12. Phytofluene dehydrogenase(2)
   NADP+ + All-trans-Phytofluene -> H+ + NADPH + Zeta-Carotene  (cytosol)
   Genes: SGL_RS08440

13. Phytoene dehydrogenase
   NAD+ + All-trans-Phytoene -> H+ + NADH + All-trans-Phytofluene  (cytosol)
   Genes: SGL_RS08440

Genes: SGL_RS06460, SGL_RS15345, SGL_RS12160, SGL_RS08445, SGL_RS08440, SGL_RS11330, SGL_RS16540

Subsystem: Carotenoid biosynthesis